Organism: Homo sapiens
Category: Metabolite Pathway / Metabolic

Summary:
A triglyceride (TG, triacylglycerol, TAG, or triacylglyceride) is an ester derived from glycerol and three fatty acids. Triglycerides are the main constituents of body fat in humans and other animals, as well as vegetable fat. They are also present in the blood to enable the bidirectional transference of adipose fat and blood glucose from the liver, and are a major component of human skin oils. (Wikipedia) De novo biosynthesis of triglycerides is also known as the phosphatidic acid pathway, and it is mainly associated with the liver and adipose tissue. All membrane-localized enzymes are coloured dark green in the image. First, dihydroxyacetone phosphate (or glycerone phosphate) from glycolysis is used by the cytosolic enzyme glycerol-3-phosphate dehydrogenase [NAD(+)] to synthesize sn-glycerol 3-phosphate. Second, the mitochondrial outer membrane enzyme glycerol-3-phosphate acyltransferase esterifies an acyl-group to the sn-1 position of sn-glycerol 3-phosphate to form 1-acyl-sn-glycerol 3-phosphate (lysophosphatidic acid or LPA). The next three steps are localized to the endoplasmic reticulum membrane. The enzyme 1-acyl-sn-glycerol-3-phosphate acyltransferase converts LPA into phosphatidic acid (1,2-diacyl-sn-glycerol 3-phosphate) by esterifying an acyl-group to the sn-2 position of the glycerol backbone. Next, magnesium-dependent phosphatidate phosphatase catalyzes the conversion of phosphatidic acid into diacylglycerol. Last, the enzyme diacylglycerol O-acyltransferase synthesizes triacylglycerol from diacylglycerol and a fatty acyl-CoA.

Proteins:
Glycerol-3-phosphate acyltransferase 1, mitochondrial (GPAM, Q9HCL2); Glycerol-3-phosphate dehydrogenase [NAD(+)], cytoplasmic (GPD1, P21695); 1-acyl-sn-glycerol-3-phosphate acyltransferase alpha (AGPAT1, Q99943); Diacylglycerol O-acyltransferase 1 (DGAT1, O75907); Phosphatidate phosphatase LPIN1 (LPIN1, Q14693)

Metabolites:
Coenzyme A; DG(16:0/15:0/0:0); Dihydroxyacetone phosphate; Glycerol 3-phosphate; Hydrogen Ion; LPA(16:0/0:0); NAD; NADH; Nervonoyl-CoA; PA(16:0/15:0); Palmityl-CoA; Pentadecanoyl-CoA; Phosphate; TG(16:0/15:0/24:1(15Z)); Water

Reactions and transport:
1. NADH + Dihydroxyacetone phosphate + Hydrogen Ion => NAD + Glycerol 3-phosphate; catalysed by Glycerol-3-phosphate dehydrogenase [NAD(+)], cytoplasmic (GPD1)
2. Palmityl-CoA + Glycerol 3-phosphate => Coenzyme A + LPA(16:0/0:0); catalysed by Glycerol-3-phosphate acyltransferase 1, mitochondrial (GPAM)
3. Pentadecanoyl-CoA + LPA(16:0/0:0) => Coenzyme A + PA(16:0/15:0); catalysed by 1-acyl-sn-glycerol-3-phosphate acyltransferase alpha (AGPAT1)
4. PA(16:0/15:0) + Water => DG(16:0/15:0/0:0) + Phosphate; catalysed by Phosphatidate phosphatase LPIN1 (LPIN1)
5. Nervonoyl-CoA + DG(16:0/15:0/0:0) => Coenzyme A + TG(16:0/15:0/24:1(15Z)); catalysed by Diacylglycerol O-acyltransferase 1 (DGAT1)

Linked pathways:
Glycolysis via Dihydroxyacetone phosphate

References:
PMID 18238778, PMID 21873652, PMID 16214399, PMID 8944226, PMID 24549054, PMID 7772607, PMID 14702039, PMID 17974005

Pathway: De Novo Triacylglycerol Biosynthesis TG(16:0/15:0/24:1(15Z)) (SMP0017646, PW018521)